glyoxylate cycle in an organism or community that the file does not name
Subsystem of filtered-Reactions.tbl (DriesClose/Validation-PaRMMoSaHN), a genome-scale metabolic model of an organism or community that the file does not name. It holds 8 reactions and 2 genes.

reaction | equation | compartment | EC | gene rule | PMID
acetyl-CoA:oxaloacetate C-acetyltransferase (thioester-hydrolysing) | H2O + Acetyl-CoA + Oxaloacetate → H+ + CoA + Citrate | cytosol | 2.3.3.3, 2.3.3.16, 2.3.3.1, 4.1.3.7 | MAHDIM_06865 | -
citrate hydroxymutase | Citrate ⇌ Isocitrate | cytosol | 4.2.1.3, 4.2.1.4 | MAHDIM_03775 | -
isocitrate hydro-lyase (cis-aconitate-forming) | Isocitrate ⇌ H2O + cis-Aconitate | cytosol | 4.2.1.3, 4.2.1.4 | MAHDIM_03775 | -
citrate hydro-lyase (cis-aconitate-forming) | Citrate ⇌ H2O + cis-Aconitate | cytosol | 4.2.1.3, 4.2.1.4 | MAHDIM_03775 | -
isocitrate hydro-lyase (cis-aconitate-forming) | D-threo-Isocitric acid ⇌ H2O + cis-Aconitate | cytosol | 4.2.1.3, 4.2.1.4 | MAHDIM_03775 | -
isocitrate hydro-lyase (cis-aconitate-forming) | D-erythro-Isocitric acid ⇌ H2O + cis-Aconitate | cytosol | 4.2.1.3, 4.2.1.4 | MAHDIM_03775 | -
citrate hydroxymutase | Citrate ⇌ D-threo-Isocitric acid | cytosol | 4.2.1.3, 4.2.1.4 | MAHDIM_03775 | -
citrate hydroxymutase | Citrate ⇌ D-erythro-Isocitric acid | cytosol | 4.2.1.3, 4.2.1.4 | MAHDIM_03775 | -